A KEGG organism pathway
Organism: Pseudolactococcus carnosus (Prokaryotes > Bacteria > Bacilli > Pseudolactococcus) (part 1 of 2)
Projected from a reference pathway through KEGG orthologs, so not all of it need apply to this organism.

Reaction sequence 1
Step 1: Pyruvate <=> (S)-2-Acetolactate. (S)-2-Acetolactate + CO2 <=> 2 Pyruvate (R00226, EC 2.2.1.6). Catalysed by acetolactate synthase I/II/III large subunit: BHS00_05375, BHS00_09265; acetolactate synthase I/III small subunit: BHS00_09260.
Step 2: (S)-2-Acetolactate <=> 3-Hydroxy-3-methyl-2-oxobutanoic acid (R05071, EC 1.1.1.86). Catalysed by ketol-acid reductoisomerase: BHS00_09255.
Step 3: 3-Hydroxy-3-methyl-2-oxobutanoic acid <=> (R)-2,3-Dihydroxy-3-methylbutanoate. (R)-2,3-Dihydroxy-3-methylbutanoate + NADP+ <=> 3-Hydroxy-3-methyl-2-oxobutanoic acid + NADPH + H+ (R04440, EC 1.1.1.86). Catalysed by ketol-acid reductoisomerase: BHS00_09255.
* Alternative to steps 2-3: (S)-2-Acetolactate => (R)-2,3-Dihydroxy-3-methylbutanoate. (R)-2,3-Dihydroxy-3-methylbutanoate + NADP+ <=> (S)-2-Acetolactate + NADPH + H+ (R04439, EC 1.1.1.86). Catalysed by ketol-acid reductoisomerase: BHS00_09255.
Step 4: (R)-2,3-Dihydroxy-3-methylbutanoate <=> 3-Methyl-2-oxobutanoic acid. (R)-2,3-Dihydroxy-3-methylbutanoate <=> 3-Methyl-2-oxobutanoic acid + H2O (R04441, EC 4.2.1.9). Catalysed by dihydroxy-acid dehydratase: BHS00_09275.
Step 5: 3-Methyl-2-oxobutanoic acid <=> L-Valine. L-Valine + 2-Oxoglutarate <=> 3-Methyl-2-oxobutanoic acid + L-Glutamate (R01214, EC 2.6.1.42). Catalysed by branched-chain amino acid aminotransferase: BHS00_05075.
Step 6: New starting compound: 2-Oxobutanoate <=> (S)-2-Aceto-2-hydroxybutanoate. Pyruvate + 2-Oxobutanoate <=> (S)-2-Aceto-2-hydroxybutanoate + CO2 (R08648, EC 2.2.1.6). Catalysed by acetolactate synthase I/II/III large subunit: BHS00_05375, BHS00_09265; acetolactate synthase I/III small subunit: BHS00_09260.
Step 7: (S)-2-Aceto-2-hydroxybutanoate <=> (R)-3-Hydroxy-3-methyl-2-oxopentanoate (R05069, EC 1.1.1.86). Catalysed by ketol-acid reductoisomerase: BHS00_09255.
Step 8: (R)-3-Hydroxy-3-methyl-2-oxopentanoate <=> (R)-2,3-Dihydroxy-3-methylpentanoate. (R)-2,3-Dihydroxy-3-methylpentanoate + NADP+ <=> (R)-3-Hydroxy-3-methyl-2-oxopentanoate + NADPH + H+ (R05068, EC 1.1.1.86). Catalysed by ketol-acid reductoisomerase: BHS00_09255.
Step 9: (R)-2,3-Dihydroxy-3-methylpentanoate <=> (S)-3-Methyl-2-oxopentanoic acid. (R)-2,3-Dihydroxy-3-methylpentanoate <=> (S)-3-Methyl-2-oxopentanoic acid + H2O (R05070, EC 4.2.1.9). Catalysed by dihydroxy-acid dehydratase: BHS00_09275.
Step 10: (S)-3-Methyl-2-oxopentanoic acid <=> L-Isoleucine. L-Isoleucine + 2-Oxoglutarate <=> (S)-3-Methyl-2-oxopentanoic acid + L-Glutamate (R02199, EC 2.6.1.42). Catalysed by branched-chain amino acid aminotransferase: BHS00_05075.

Reaction sequence 2
Step 1: 5-Phospho-alpha-D-ribose 1-diphosphate <=> 1-(5-Phospho-D-ribosyl)-ATP. 1-(5-Phospho-D-ribosyl)-ATP + Diphosphate <=> ATP + 5-Phospho-alpha-D-ribose 1-diphosphate (R01071, EC 2.4.2.17). Catalysed by ATP phosphoribosyltransferase: BHS00_00200; ATP phosphoribosyltransferase regulatory subunit: BHS00_00195.
Step 2: 1-(5-Phospho-D-ribosyl)-ATP <=> Phosphoribosyl-AMP. 1-(5-Phospho-D-ribosyl)-ATP + H2O <=> Phosphoribosyl-AMP + Diphosphate (R04035, EC 3.6.1.31). Catalysed by phosphoribosyl-ATP pyrophosphohydrolase: BHS00_00240.
Step 3: Phosphoribosyl-AMP <=> 5-(5-Phospho-D-ribosylaminoformimino)-1-(5-phosphoribosyl)-imidazole-4-carboxamide. Phosphoribosyl-AMP + H2O <=> 5-(5-Phospho-D-ribosylaminoformimino)-1-(5-phosphoribosyl)-imidazole-4-carboxamide (R04037, EC 3.5.4.19). Catalysed by phosphoribosyl-AMP cyclohydrolase: BHS00_00235.
Step 4: 5-(5-Phospho-D-ribosylaminoformimino)-1-(5-phosphoribosyl)-imidazole-4-carboxamide <=> N-(5'-Phospho-D-1'-ribulosylformimino)-5-amino-1-(5''-phospho-D-ribosyl)-4-imidazolecarboxamide (R04640, EC 5.3.1.16). Catalysed by phosphoribosylformimino-5-aminoimidazole carboxamide ribotide isomerase: BHS00_00225.
Step 5: N-(5'-Phospho-D-1'-ribulosylformimino)-5-amino-1-(5''-phospho-D-ribosyl)-4-imidazolecarboxamide <=> D-erythro-1-(Imidazol-4-yl)glycerol 3-phosphate. N-(5'-Phospho-D-1'-ribulosylformimino)-5-amino-1-(5''-phospho-D-ribosyl)-4-imidazolecarboxamide + L-Glutamine <=> D-erythro-1-(Imidazol-4-yl)glycerol 3-phosphate + 1-(5'-Phosphoribosyl)-5-amino-4-imidazolecarboxamide + L-Glutamate (R04558, EC 4.3.2.10). Catalysed by imidazole glycerol-phosphate synthase subunit HisF: BHS00_00230; imidazole glycerol-phosphate synthase subunit HisH: BHS00_00220.
Step 6: D-erythro-1-(Imidazol-4-yl)glycerol 3-phosphate <=> 3-(Imidazol-4-yl)-2-oxopropyl phosphate. D-erythro-1-(Imidazol-4-yl)glycerol 3-phosphate <=> 3-(Imidazol-4-yl)-2-oxopropyl phosphate + H2O (R03457, EC 4.2.1.19). Catalysed by imidazoleglycerol-phosphate dehydratase: hisB (BHS00_00215).
Step 7: 3-(Imidazol-4-yl)-2-oxopropyl phosphate <=> L-Histidinol phosphate. L-Histidinol phosphate + 2-Oxoglutarate <=> 3-(Imidazol-4-yl)-2-oxopropyl phosphate + L-Glutamate (R03243, EC 2.6.1.9). Catalysed by histidinol-phosphate aminotransferase: BHS00_00190.
Step 8: L-Histidinol phosphate <=> L-Histidinol. L-Histidinol phosphate + H2O <=> L-Histidinol + Orthophosphate (R03013, EC 3.1.3.15). Catalysed by histidinol-phosphatase (PHP family): BHS00_02790.
Step 9: L-Histidinol <=> L-Histidinal. L-Histidinol + NAD+ <=> L-Histidinal + NADH + H+ (R03012, EC 1.1.1.23). Catalysed by histidinol dehydrogenase: BHS00_00205.
Step 10: L-Histidinal <=> L-Histidine. L-Histidinal + H2O + NAD+ <=> L-Histidine + NADH + H+ (R01163, EC 1.1.1.23). Catalysed by histidinol dehydrogenase: BHS00_00205.

Reaction sequence 3
Step 1: GTP <=> 2,5-Diamino-6-(5-phospho-D-ribosylamino)pyrimidin-4(3H)-one. GTP + 4 H2O <=> Formate + 2,5-Diamino-6-(5-phospho-D-ribosylamino)pyrimidin-4(3H)-one + 2 Orthophosphate (R00425, EC 3.5.4.25). Catalysed by 3,4-dihydroxy 2-butanone 4-phosphate synthase / GTP cyclohydrolase II: BHS00_04205.
Step 2: 2,5-Diamino-6-(5-phospho-D-ribosylamino)pyrimidin-4(3H)-one <=> 5-Amino-6-(5'-phosphoribosylamino)uracil. 2,5-Diamino-6-(5-phospho-D-ribosylamino)pyrimidin-4(3H)-one + H2O <=> 5-Amino-6-(5'-phosphoribosylamino)uracil + Ammonia (R03459, EC 3.5.4.26). Catalysed by diaminohydroxyphosphoribosylaminopyrimidine deaminase / 5-amino-6-(5-phosphoribosylamino)uracil reductase: BHS00_04195.
Step 3: 5-Amino-6-(5'-phosphoribosylamino)uracil <=> 5-Amino-6-(5'-phospho-D-ribitylamino)uracil. 5-Amino-6-(5'-phospho-D-ribitylamino)uracil + NADP+ <=> 5-Amino-6-(5'-phosphoribosylamino)uracil + NADPH + H+ (R03458, EC 1.1.1.193). Catalysed by diaminohydroxyphosphoribosylaminopyrimidine deaminase / 5-amino-6-(5-phosphoribosylamino)uracil reductase: BHS00_04195.
Step 4: 5-Amino-6-(5'-phospho-D-ribitylamino)uracil <=> 5-Amino-6-(1-D-ribitylamino)uracil. 5-Amino-6-(5'-phospho-D-ribitylamino)uracil + H2O <=> 5-Amino-6-(1-D-ribitylamino)uracil + Orthophosphate (R07280, EC 3.1.3.104). Catalysed by 5-amino-6-(5-phospho-D-ribitylamino)uracil phosphatase: BHS00_03465.
Step 5: New starting compound: D-Ribulose 5-phosphate <=> L-3,4-Dihydroxybutan-2-one 4-phosphate. D-Ribulose 5-phosphate <=> L-3,4-Dihydroxybutan-2-one 4-phosphate + Formate (R07281, EC 4.1.99.12). Catalysed by 3,4-dihydroxy 2-butanone 4-phosphate synthase / GTP cyclohydrolase II: BHS00_04205.
Step 6: 5-Amino-6-(1-D-ribitylamino)uracil + L-3,4-Dihydroxybutan-2-one 4-phosphate <=> 6,7-Dimethyl-8-(D-ribityl)lumazine. 5-Amino-6-(1-D-ribitylamino)uracil + L-3,4-Dihydroxybutan-2-one 4-phosphate <=> 6,7-Dimethyl-8-(D-ribityl)lumazine + 2 H2O + Orthophosphate (R04457, EC 2.5.1.78). Catalysed by 6,7-dimethyl-8-ribityllumazine synthase: BHS00_04210.
Step 7: 6,7-Dimethyl-8-(D-ribityl)lumazine <=> Riboflavin. 2 6,7-Dimethyl-8-(D-ribityl)lumazine <=> Riboflavin + 5-Amino-6-(1-D-ribitylamino)uracil (R00066, EC 2.5.1.9). Catalysed by riboflavin synthase: BHS00_04200.
Step 8: Riboflavin <=> FMN. ATP + Riboflavin <=> ADP + FMN (R00549, EC 2.7.1.26). Catalysed by riboflavin kinase / FMN adenylyltransferase: BHS00_04380.
Step 9: FMN <=> FAD. ATP + FMN <=> Diphosphate + FAD (R00161, EC 2.7.7.2). Catalysed by riboflavin kinase / FMN adenylyltransferase: BHS00_04380.

Reaction sequence 4
Step 1: Chorismate <=> Anthranilate. Chorismate + Ammonia <=> Anthranilate + Pyruvate + H2O (R00985, EC 4.1.3.27). Catalysed by anthranilate synthase component I: BHS00_06490; anthranilate synthase component II: BHS00_06485. Alternatively: Chorismate + L-Glutamine <=> Anthranilate + Pyruvate + L-Glutamate (R00986, EC 4.1.3.27). Catalysed by anthranilate synthase component I: BHS00_06490; anthranilate synthase component II: BHS00_06485.
Step 2: Anthranilate <=> N-(5-Phospho-D-ribosyl)anthranilate. N-(5-Phospho-D-ribosyl)anthranilate + Diphosphate <=> Anthranilate + 5-Phospho-alpha-D-ribose 1-diphosphate (R01073, EC 2.4.2.18). Catalysed by anthranilate phosphoribosyltransferase: BHS00_06480.
Step 3: N-(5-Phospho-D-ribosyl)anthranilate <=> 1-(2-Carboxyphenylamino)-1-deoxy-D-ribulose 5-phosphate (R03509, EC 5.3.1.24). Catalysed by phosphoribosylanthranilate isomerase: BHS00_06465.
Step 4: 1-(2-Carboxyphenylamino)-1-deoxy-D-ribulose 5-phosphate <=> Indoleglycerol phosphate. 1-(2-Carboxyphenylamino)-1-deoxy-D-ribulose 5-phosphate <=> Indoleglycerol phosphate + CO2 + H2O (R03508, EC 4.1.1.48). Catalysed by indole-3-glycerol phosphate synthase: BHS00_06470.
Step 5: Indoleglycerol phosphate <=> L-Tryptophan. L-Serine + Indoleglycerol phosphate <=> L-Tryptophan + D-Glyceraldehyde 3-phosphate + H2O (R02722, EC 4.2.1.20). Catalysed by tryptophan synthase alpha chain: BHS00_06455; tryptophan synthase beta chain: BHS00_06460.

Reaction sequence 5
Step 1: L-Aspartate <=> 4-Phospho-L-aspartate. ATP + L-Aspartate <=> ADP + 4-Phospho-L-aspartate (R00480, EC 2.7.2.4). Catalysed by aspartate kinase: BHS00_02885.
Step 2: 4-Phospho-L-aspartate <=> L-Aspartate 4-semialdehyde. L-Aspartate 4-semialdehyde + Orthophosphate + NADP+ <=> 4-Phospho-L-aspartate + NADPH + H+ (R02291, EC 1.2.1.11). Catalysed by aspartate-semialdehyde dehydrogenase: BHS00_06005.
Step 3: L-Aspartate 4-semialdehyde <=> L-Homoserine. L-Homoserine + NAD+ <=> L-Aspartate 4-semialdehyde + NADH + H+ (R01773, EC 1.1.1.3). Catalysed by homoserine dehydrogenase: BHS00_04815. Alternatively: L-Homoserine + NADP+ <=> L-Aspartate 4-semialdehyde + NADPH + H+ (R01775, EC 1.1.1.3). Catalysed by homoserine dehydrogenase: BHS00_04815.
Step 4: L-Homoserine <=> O-Phospho-L-homoserine. ATP + L-Homoserine <=> ADP + O-Phospho-L-homoserine (R01771, EC 2.7.1.39). Catalysed by homoserine kinase: BHS00_04820.
Step 5: O-Phospho-L-homoserine <=> L-Threonine. O-Phospho-L-homoserine + H2O <=> L-Threonine + Orthophosphate (R01466, EC 4.2.3.1). Catalysed by threonine synthase: BHS00_09435.

Reaction sequence 6
Step 1: 3-Methyl-2-oxobutanoic acid + Acetyl-CoA <=> alpha-Isopropylmalate. alpha-Isopropylmalate + CoA <=> Acetyl-CoA + 3-Methyl-2-oxobutanoic acid + H2O (R01213, EC 2.3.3.13). Catalysed by 2-isopropylmalate synthase: BHS00_07895.
Step 2: alpha-Isopropylmalate <=> (2R,3S)-3-Isopropylmalate. alpha-Isopropylmalate <=> 2-Isopropylmaleate + H2O (R03968, EC 4.2.1.33). Catalysed by 3-isopropylmalate/(R)-2-methylmalate dehydratase large subunit: BHS00_07880; 3-isopropylmalate/(R)-2-methylmalate dehydratase small subunit: BHS00_07875. Then: (2R,3S)-3-Isopropylmalate <=> 2-Isopropylmaleate + H2O (R04001, EC 4.2.1.33). Catalysed by 3-isopropylmalate/(R)-2-methylmalate dehydratase large subunit: BHS00_07880; 3-isopropylmalate/(R)-2-methylmalate dehydratase small subunit: BHS00_07875.
Step 3: (2R,3S)-3-Isopropylmalate => 4-Methyl-2-oxopentanoate. (2R,3S)-3-Isopropylmalate + NAD+ <=> (2S)-2-Isopropyl-3-oxosuccinate + NADH + H+ (R04426, EC 1.1.1.85). Catalysed by 3-isopropylmalate dehydrogenase: BHS00_07890. Then: 4-Methyl-2-oxopentanoate + CO2 <=> (2S)-2-Isopropyl-3-oxosuccinate (R01652). Non-enzymatic.

Reaction sequence 7
Step 1: D-Glucose 1-phosphate <=> dTDP-glucose. dTTP + D-Glucose 1-phosphate <=> Diphosphate + dTDP-glucose (R02328, EC 2.7.7.24). Catalysed by glucose-1-phosphate thymidylyltransferase: BHS00_00640.
Step 2: dTDP-glucose <=> dTDP-4-oxo-6-deoxy-D-glucose. dTDP-glucose <=> dTDP-4-oxo-6-deoxy-D-glucose + H2O (R06513, EC 4.2.1.46). Catalysed by dTDP-glucose 4,6-dehydratase: BHS00_00650.
Step 3: dTDP-4-oxo-6-deoxy-D-glucose <=> dTDP-4-dehydro-beta-L-rhamnose (R06514, EC 5.1.3.13). Catalysed by dTDP-4-dehydrorhamnose 3,5-epimerase: BHS00_00645, BHS00_04870.
Step 4: dTDP-4-dehydro-beta-L-rhamnose <=> dTDP-L-rhamnose. dTDP-L-rhamnose + NADP+ <=> dTDP-4-dehydro-beta-L-rhamnose + NADPH + H+ (R02777, EC 1.1.1.133). Catalysed by dTDP-4-dehydrorhamnose reductase: BHS00_00655.

Reaction sequence 8
Step 1: L-Serine <=> O-Acetyl-L-serine. L-Serine + Acetyl-CoA <=> O-Acetyl-L-serine + CoA (R00586, EC 2.3.1.30). Catalysed by serine O-acetyltransferase: BHS00_07510.
Step 2: O-Acetyl-L-serine + Hydrogen sulfide <=> L-Cysteine. O-Acetyl-L-serine + Hydrogen sulfide <=> L-Cysteine + Acetate (R00897, EC 2.5.1.47). Catalysed by cysteine synthase: BHS00_08015.

Reaction sequence 9 (genes listed for only part of it)
Step 1: D-Glyceraldehyde 3-phosphate + Pyruvate <=> 1-Deoxy-D-xylulose 5-phosphate. Reaction R05636. No gene is listed for this step.
Step 2: 1-Deoxy-D-xylulose 5-phosphate <=> 2-C-Methyl-D-erythritol 4-phosphate. 2-C-Methyl-D-erythritol 4-phosphate + NADP+ <=> 1-Deoxy-D-xylulose 5-phosphate + NADPH + H+ (R05688, EC 1.1.1.267). Catalysed by 1-deoxy-D-xylulose-5-phosphate reductoisomerase: BHS00_10345.
Step 3: 2-C-Methyl-D-erythritol 4-phosphate <=> 4-(Cytidine 5'-diphospho)-2-C-methyl-D-erythritol. 2-C-Methyl-D-erythritol 4-phosphate + CTP <=> 4-(Cytidine 5'-diphospho)-2-C-methyl-D-erythritol + Diphosphate (R05633, EC 2.7.7.60). Catalysed by 2-C-methyl-D-erythritol 4-phosphate cytidylyltransferase: BHS00_02030, BHS00_06070.
Step 4: 4-(Cytidine 5'-diphospho)-2-C-methyl-D-erythritol <=> 2-Phospho-4-(cytidine 5'-diphospho)-2-C-methyl-D-erythritol. 4-(Cytidine 5'-diphospho)-2-C-methyl-D-erythritol + ATP <=> 2-Phospho-4-(cytidine 5'-diphospho)-2-C-methyl-D-erythritol + ADP (R05634, EC 2.7.1.148). Catalysed by 4-diphosphocytidyl-2-C-methyl-D-erythritol kinase: BHS00_09485.
Step 5: 2-Phospho-4-(cytidine 5'-diphospho)-2-C-methyl-D-erythritol <=> 2-C-Methyl-D-erythritol 2,4-cyclodiphosphate. 2-Phospho-4-(cytidine 5'-diphospho)-2-C-methyl-D-erythritol <=> 2-C-Methyl-D-erythritol 2,4-cyclodiphosphate + CMP (R05637, EC 4.6.1.12). Catalysed by 2-C-methyl-D-erythritol 2,4-cyclodiphosphate synthase: BHS00_02035.
Step 6: 2-C-Methyl-D-erythritol 2,4-cyclodiphosphate <=> 1-Hydroxy-2-methyl-2-butenyl 4-diphosphate. 2-C-Methyl-D-erythritol 2,4-cyclodiphosphate + 2 Reduced ferredoxin <=> 1-Hydroxy-2-methyl-2-butenyl 4-diphosphate + H2O + 2 Oxidized ferredoxin (R08689, EC 1.17.7.1). Catalysed by (E)-4-hydroxy-3-methylbut-2-enyl-diphosphate synthase: BHS00_03480. Alternatively: 1-Hydroxy-2-methyl-2-butenyl 4-diphosphate + H2O + Oxidized flavodoxin <=> 2-C-Methyl-D-erythritol 2,4-cyclodiphosphate + Reduced flavodoxin (R10859, EC 1.17.7.3). Catalysed by (E)-4-hydroxy-3-methylbut-2-enyl-diphosphate synthase: BHS00_03480.
Step 7: 1-Hydroxy-2-methyl-2-butenyl 4-diphosphate <=> Isopentenyl diphosphate. 1-Hydroxy-2-methyl-2-butenyl 4-diphosphate + 2 Reduced ferredoxin + 2 H+ <=> Isopentenyl diphosphate + 2 Oxidized ferredoxin + H2O (R05884, EC 1.17.7.4). Catalysed by 4-hydroxy-3-methylbut-2-en-1-yl diphosphate reductase: BHS00_08010.
Step 8: Isopentenyl diphosphate <=> Dimethylallyl diphosphate. Reaction R01123. No gene is listed for this step.

Reaction sequence 10 (genes listed for only part of it)
Step 1: L-Aspartate <=> 4-Phospho-L-aspartate. Reaction R00480 (BHS00_02885), as in step 1 of reaction sequence 5.
Step 2: 4-Phospho-L-aspartate <=> L-Aspartate 4-semialdehyde. Reaction R02291 (BHS00_06005), as in step 2 of reaction sequence 5.
Step 3: L-Aspartate 4-semialdehyde <=> (2S,4S)-4-Hydroxy-2,3,4,5-tetrahydrodipicolinate. L-Aspartate 4-semialdehyde + Pyruvate <=> (2S,4S)-4-Hydroxy-2,3,4,5-tetrahydrodipicolinate + H2O (R10147, EC 4.3.3.7). Catalysed by 4-hydroxy-tetrahydrodipicolinate synthase: BHS00_05990.
Step 4: (2S,4S)-4-Hydroxy-2,3,4,5-tetrahydrodipicolinate <=> 2,3,4,5-Tetrahydrodipicolinate. 2,3,4,5-Tetrahydrodipicolinate + NAD+ + H2O <=> (2S,4S)-4-Hydroxy-2,3,4,5-tetrahydrodipicolinate + NADH + H+ (R04198, EC 1.17.1.8). Catalysed by 4-hydroxy-tetrahydrodipicolinate reductase: BHS00_05640. Alternatively: 2,3,4,5-Tetrahydrodipicolinate + NADP+ + H2O <=> (2S,4S)-4-Hydroxy-2,3,4,5-tetrahydrodipicolinate + NADPH + H+ (R04199, EC 1.17.1.8). Catalysed by 4-hydroxy-tetrahydrodipicolinate reductase: BHS00_05640.
Step 5: 2,3,4,5-Tetrahydrodipicolinate <=> LL-2,6-Diaminoheptanedioate. Reaction R07613. No gene is listed for this step.
Step 6: LL-2,6-Diaminoheptanedioate <=> meso-2,6-Diaminoheptanedioate. Reaction R02735. No gene is listed for this step.
Step 7: meso-2,6-Diaminoheptanedioate <=> L-Lysine. meso-2,6-Diaminoheptanedioate <=> L-Lysine + CO2 (R00451, EC 4.1.1.20). Catalysed by diaminopimelate decarboxylase: BHS00_05165.

Reaction sequence 11 (genes listed for only part of it)
Step 1: Phosphoenolpyruvate + D-Erythrose 4-phosphate <=> 2-Dehydro-3-deoxy-D-arabino-heptonate 7-phosphate. Phosphoenolpyruvate + D-Erythrose 4-phosphate + H2O <=> 2-Dehydro-3-deoxy-D-arabino-heptonate 7-phosphate + Orthophosphate (R01826, EC 2.5.1.54). Catalysed by 3-deoxy-7-phosphoheptulonate synthase: BHS00_01300, BHS00_01305.
Step 2: 2-Dehydro-3-deoxy-D-arabino-heptonate 7-phosphate <=> 3-Dehydroquinate. 2-Dehydro-3-deoxy-D-arabino-heptonate 7-phosphate <=> 3-Dehydroquinate + Orthophosphate (R03083, EC 4.2.3.4). Catalysed by 3-dehydroquinate synthase: BHS00_05475.
Step 3: 3-Dehydroquinate <=> 3-Dehydroshikimate. 3-Dehydroquinate <=> 3-Dehydroshikimate + H2O (R03084, EC 4.2.1.10). Catalysed by 3-dehydroquinate dehydratase I: BHS00_05590.
Step 4: 3-Dehydroshikimate <=> Shikimate. Reaction R02413. No gene is listed for this step.
Step 5: Shikimate <=> Shikimate 3-phosphate. ATP + Shikimate <=> ADP + Shikimate 3-phosphate (R02412, EC 2.7.1.71). Catalysed by shikimate kinase: BHS00_05210.
Step 6: Shikimate 3-phosphate <=> 5-O-(1-Carboxyvinyl)-3-phosphoshikimate. Phosphoenolpyruvate + Shikimate 3-phosphate <=> Orthophosphate + 5-O-(1-Carboxyvinyl)-3-phosphoshikimate (R03460, EC 2.5.1.19). Catalysed by 3-phosphoshikimate 1-carboxyvinyltransferase: BHS00_05460.
Step 7: 5-O-(1-Carboxyvinyl)-3-phosphoshikimate <=> Chorismate. 5-O-(1-Carboxyvinyl)-3-phosphoshikimate <=> Chorismate + Orthophosphate (R01714, EC 4.2.3.5). Catalysed by chorismate synthase: BHS00_05470.

Reaction sequence 12 (genes listed for only part of it)
Step 1: Ammonia <=> L-Glutamine. ATP + L-Glutamate + Ammonia <=> ADP + Orthophosphate + L-Glutamine (R00253, EC 6.3.1.2). Catalysed by glutamine synthetase: BHS00_08630, BHS00_08635.
Step 2: L-Glutamine <=> Carbamoyl phosphate. 2 ATP + L-Glutamine + HCO3- + H2O <=> 2 ADP + Orthophosphate + L-Glutamate + Carbamoyl phosphate (R00575, EC 6.3.5.5). Catalysed by carbamoyl-phosphate synthase large subunit: BHS00_05960; carbamoyl-phosphate synthase small subunit: BHS00_05965.
Step 3: Carbamoyl phosphate <=> L-Citrulline. Carbamoyl phosphate + L-Ornithine <=> Orthophosphate + L-Citrulline (R01398, EC 2.1.3.3). Catalysed by ornithine carbamoyltransferase: BHS00_02870.
Step 4: L-Citrulline <=> N-(L-Arginino)succinate. ATP + L-Citrulline + L-Aspartate <=> AMP + Diphosphate + N-(L-Arginino)succinate (R01954, EC 6.3.4.5). Catalysed by argininosuccinate synthase: BHS00_09065.
Step 5: N-(L-Arginino)succinate <=> L-Arginine. N-(L-Arginino)succinate <=> Fumarate + L-Arginine (R01086, EC 4.3.2.1). Catalysed by argininosuccinate lyase: BHS00_09060.
Step 6: L-Arginine <=> CO2 + Ammonia. Reaction R13308. No gene is listed for this step.

Reaction sequence 13
Step 1: Chorismate <=> Prephenate (R01715, EC 5.4.99.5). Catalysed by chorismate mutase: BHS00_08620.
Step 2: Prephenate <=> Phenylpyruvate. Prephenate <=> Phenylpyruvate + H2O + CO2 (R01373, EC 4.2.1.51). Catalysed by prephenate dehydratase: BHS00_05205.
Step 3: Phenylpyruvate <=> L-Phenylalanine. L-Phenylalanine + 2-Oxoglutarate <=> Phenylpyruvate + L-Glutamate (R00694, EC 2.6.1.9). Catalysed by histidinol-phosphate aminotransferase: BHS00_00190.

Reaction sequence 14
Step 1: Dimethylallyl diphosphate + Isopentenyl diphosphate <=> Geranyl diphosphate. Dimethylallyl diphosphate + Isopentenyl diphosphate <=> Diphosphate + Geranyl diphosphate (R01658, EC 2.5.1.1). Catalysed by geranylgeranyl diphosphate synthase, type II: BHS00_06355.
Step 2: Geranyl diphosphate + Isopentenyl diphosphate <=> trans,trans-Farnesyl diphosphate. Geranyl diphosphate + Isopentenyl diphosphate <=> Diphosphate + trans,trans-Farnesyl diphosphate (R02003, EC 2.5.1.10). Catalysed by geranylgeranyl diphosphate synthase, type II: BHS00_06355.
Step 3: trans,trans-Farnesyl diphosphate + Isopentenyl diphosphate <=> Geranylgeranyl diphosphate. trans,trans-Farnesyl diphosphate + Isopentenyl diphosphate <=> Diphosphate + Geranylgeranyl diphosphate (R02061, EC 2.5.1.29). Catalysed by geranylgeranyl diphosphate synthase, type II: BHS00_06355.

Reaction sequence 15 (genes listed for only part of it)
Step 1: D-Glucose 1-phosphate <=> ADP-glucose. ATP + D-Glucose 1-phosphate <=> Diphosphate + ADP-glucose (R00948, EC 2.7.7.27). Catalysed by glucose-1-phosphate adenylyltransferase: BHS00_07695.
Step 2: ADP-glucose <=> Amylose. ADP-glucose + Amylose <=> ADP + Amylose (R02421, EC 2.4.1.21). Catalysed by starch synthase: BHS00_07690.
Step 3: Amylose <=> Starch (R02110, EC 2.4.1.18). Catalysed by 1,4-alpha-glucan branching enzyme: BHS00_07715.
Step 4: Starch <=> Maltodextrin. Reaction R11261. No gene is listed for this step.
Step 5: Maltodextrin <=> 1-alpha-D-[(1->4)-alpha-D-Glucosyl](n-1)-alpha-D-glucopyranoside. Reaction R01824. No gene is listed for this step.
Step 6: 1-alpha-D-[(1->4)-alpha-D-Glucosyl](n-1)-alpha-D-glucopyranoside <=> alpha,alpha-Trehalose. Reaction R11256. No gene is listed for this step.

Further reactions
* 2-Phosphoglycolate <=> Glycolate. 2-Phosphoglycolate + H2O <=> Glycolate + Orthophosphate (R01334, EC 3.1.3.18). Catalysed by phosphoglycolate phosphatase: BHS00_06625.
* Glycine <=> L-Serine. 5,10-Methylenetetrahydrofolate + Glycine + H2O <=> Tetrahydrofolate + L-Serine (R00945, EC 2.1.2.1). Catalysed by glycine hydroxymethyltransferase: glyA (BHS00_07160).
* Glycine <=> Ammonia. Glycine + Tetrahydrofolate + NAD+ <=> 5,10-Methylenetetrahydrofolate + Ammonia + CO2 + NADH + H+ (R01221, EC 1.4.1.27). Catalysed by dihydrolipoyl dehydrogenase: BHS00_06860.
* D-Fructose 6-phosphate <=> D-Mannose 6-phosphate. D-Mannose 6-phosphate <=> D-Fructose 6-phosphate (R00772, EC 5.3.1.8). Catalysed by mannose-6-phosphate isomerase: BHS00_07725.
* Anthraniloyl-CoA <=> 2-Methylquinolin-4-ol. Anthraniloyl-CoA + 2 Malonyl-CoA <=> 2-Methylquinolin-4-ol + 3 CO2 + 3 CoA (R12049, EC 2.3.1.-). Catalysed by acyl carrier protein: BHS00_06835, BHS00_10150.
* Indoleglycerol phosphate <=> Indole. Indoleglycerol phosphate <=> Indole + D-Glyceraldehyde 3-phosphate (R02340, EC 4.2.1.20). Catalysed by tryptophan synthase alpha chain: BHS00_06455; tryptophan synthase beta chain: BHS00_06460.
* L-Methionine <=> S-Adenosyl-L-methionine. Orthophosphate + Diphosphate + S-Adenosyl-L-methionine <=> ATP + L-Methionine + H2O (R00177, EC 2.5.1.6). Catalysed by S-adenosylmethionine synthetase: BHS00_02240.
* Acetyl-CoA + Oxaloacetate <=> Citrate. Citrate + CoA <=> Acetyl-CoA + H2O + Oxaloacetate (R00351, EC 2.3.3.5). Catalysed by 2-methylcitrate synthase: BHS00_04425.
* Citrate <=> cis-Aconitate. Citrate <=> cis-Aconitate + H2O (R01325, EC 4.2.1.3). Catalysed by aconitate hydratase A / 2-methylisocitrate dehydratase: BHS00_04430.
* cis-Aconitate <=> Isocitrate. Isocitrate <=> cis-Aconitate + H2O (R01900, EC 4.2.1.3). Catalysed by aconitate hydratase A / 2-methylisocitrate dehydratase: BHS00_04430.
* L-Arogenate <=> L-Phenylalanine. L-Arogenate <=> L-Phenylalanine + H2O + CO2 (R00691, EC 4.2.1.51). Catalysed by prephenate dehydratase: BHS00_05205.
* L-Glutamate + L-Cysteine => gamma-L-Glutamyl-L-cysteine. ATP + L-Glutamate + L-Cysteine <=> ADP + Orthophosphate + gamma-L-Glutamyl-L-cysteine (R00894, EC 6.3.2.2). Catalysed by glutamate---cysteine ligase: BHS00_09280.
* trans,trans-Farnesyl diphosphate <=> di-trans,poly-cis-Undecaprenyl diphosphate. trans,trans-Farnesyl diphosphate + 8 Isopentenyl diphosphate <=> di-trans,poly-cis-Undecaprenyl diphosphate + 8 Diphosphate (R06447, EC 2.5.1.31). Catalysed by undecaprenyl diphosphate synthase: BHS00_10355.
* Acyl-carrier protein + Malonyl-CoA <=> Malonyl-[acyl-carrier protein]. Malonyl-CoA + Acyl-carrier protein <=> CoA + Malonyl-[acyl-carrier protein] (R01626, EC 2.3.1.39). Catalysed by [acyl-carrier-protein] S-malonyltransferase: BHS00_06825.
* Acetyl-CoA <=> Malonyl-CoA. ATP + Acetyl-CoA + HCO3- <=> ADP + Orthophosphate + Malonyl-CoA (R00742, EC 6.4.1.2). Catalysed by acetyl-CoA carboxylase, biotin carboxylase subunit: BHS00_06800; acetyl-CoA carboxylase carboxyl transferase subunit alpha: BHS00_06790; acetyl-CoA carboxylase carboxyl transferase subunit beta: BHS00_06795; acetyl-CoA carboxylase biotin carboxyl carrier protein: BHS00_06810.
* cis-beta-D-Glucosyl-2-hydroxycinnamate <=> cis-2-Hydroxycinnamate. cis-beta-D-Glucosyl-2-hydroxycinnamate + H2O <=> cis-2-Hydroxycinnamate + D-Glucose (R04998, EC 3.2.1.21). Catalysed by beta-glucosidase: BHS00_09905.
* Malonyl-CoA <=> Dodecanoyl-[acyl-carrier protein]. Malonyl-CoA + Acetyl-CoA <=> Dodecanoyl-[acyl-carrier protein] (R11671). Catalysed by 3-oxoacyl-[acyl-carrier protein] reductase: BHS00_01105, BHS00_06820; [acyl-carrier-protein] S-malonyltransferase: BHS00_06825.

The pathway described above: Biosynthesis of secondary metabolites - Pseudolactococcus carnosus
KEGG pathway lcar01110
Class: Pathway map
